# Phospholipid Biosynthesis CL(14:0/16:0/19:0cycw7/14:0) (SMP0603216)

Organism: Escherichia coli IAI1
Category: Metabolite Pathway / Metabolic

## Description
Phospholipids are membrane components in E. coli. The major phospholipids of E. coli are phosphatidylethanolamine, phosphatidylglycerol, and cardiolipin. All phospholipids contain sn-glycerol-3-phosphate esterified with fatty acids at the sn-1 and sn-2 positions. The reaction starts from a glycerone phosphate (dihydroxyacetone phosphate) produced in glycolysis. The glycerone phosphate is transformed into an sn-glycerol 3-phosphate (glycerol 3 phosphate) by NADPH-driven glycerol-3-phosphate dehydrogenase. sn-Glycerol 3-phosphate is transformed to a 1-acyl-sn-glycerol 3-phosphate (lysophosphatidic acid). This can be achieved by an sn-glycerol-3-phosphate acyltransferase that interacts either with a long-chain acyl-CoA or with an acyl-[acp]. The 1-acyl-sn-glycerol 3-phosphate is transformed into a 1,2-diacyl-sn-glycerol 3-phosphate (phosphatidic acid) through a 1-acylglycerol-3-phosphate O-acyltransferase. This compound is then converted into a CPD-diacylglycerol through a CTP phosphatidate cytididyltransferase. CPD-diacylglycerol can be transformed either into an L-1-phosphatidylserine or an L-1-phosphatidylglycerol-phosphate through a phosphatidylserine synthase or a phosphatidylglycerophosphate synthase, respectively. The L-1-phosphatidylserine transforms into L-1-phosphatidylethanolamine through a phosphatidylserine decarboxylase. On the other hand, L-1-phosphatidylglycerol-phosphate gets transformed into an L-1-phosphatidyl-glycerol through a phosphatidylglycerophosphatase. These 2 products combine to produce a cardiolipin and an ethanolamine. The L-1 phosphatidyl-glycerol can also interact with cardiolipin synthase resulting in a glycerol and a cardiolipin.

## References
PMID 8041620, PMID 9278503, PMID 16738553, PMID 10074094, PMID 6251087, PMID 6997313, PMID 1557036, PMID 2995358, PMID 2002065, PMID 9205837, PMID 3042771, PMID 7610040, PMID 3003065, PMID 8195097, PMID 9097040, PMID 2846511, PMID 8940025